Cardiolipin Biosynthesis CL(22:5(7Z,10Z,13Z,16Z,19Z)/18:1(9Z)/22:5(4Z,7Z,10Z,13Z,16Z)/20:2(11Z,14Z)) (SMP0322810)

Organism: Mus musculus
Category: Metabolite Pathway / Metabolic

Description:
Cardiolipin (CL) is an important component of the inner mitochondrial membrane where it constitutes about 20% of the total lipid composition. It is essential for the optimal function of numerous enzymes that are involved in mitochondrial energy metabolism (Wikipedia). Cardiolipin biosynthesis occurs mainly in the mitochondria, but there also exists an alternative synthesis route for CDP-diacylglycerol that takes place in the endoplasmic reticulum. This second route may supplement this pathway. All membrane-localized enzymes are coloured dark green in the image. First, dihydroxyacetone phosphate (or glycerone phosphate) from glycolysis is used by the cytosolic enzyme glycerol-3-phosphate dehydrogenase [NAD(+)] to synthesize sn-glycerol 3-phosphate. Second, the mitochondrial outer membrane enzyme glycerol-3-phosphate acyltransferase esterifies an acyl-group to the sn-1 position of sn-glycerol 3-phosphate to form 1-acyl-sn-glycerol 3-phosphate (lysophosphatidic acid or LPA). Third, the enzyme 1-acyl-sn-glycerol-3-phosphate acyltransferase converts LPA into phosphatidic acid (PA or 1,2-diacyl-sn-glycerol 3-phosphate) by esterifying an acyl-group to the sn-2 position of the glycerol backbone. PA is then transferred to the inner mitochondrial membrane to continue cardiolipin synthesis. Fourth, magnesium-dependent phosphatidate cytidylyltransferase catalyzes the conversion of PA into CDP-diacylglycerol. Fifth, CDP-diacylglycerol--glycerol-3-phosphate 3-phosphatidyltransferase synthesizes phosphatidylglycerophosphate (PGP). Sixth, phosphatidylglycerophosphatase and protein-tyrosine phosphatase dephosphorylates PGP to form phosphatidylglycerol (PG). Last, cardiolipin synthase catalyzes the synthesis of cardiolipin by transferring a phosphatidyl group from a second CDP-diacylglycerol to PG. It requires a divalent metal cation cofactor.

Proteins:
Glycerol-3-phosphate dehydrogenase [NAD(+)], cytoplasmic (Gpd1, P13707); Glycerol-3-phosphate dehydrogenase [NAD(+)], cytoplasmic (Gpd1, Q5DTS5); 1-Acyl-sn-glycerol-3-phosphate acyltransferase epsilon (Agpat5, Q9D1E8); 1-acyl-sn-glycerol-3-phosphate acyltransferase epsilon (Agpat5, Q8CGN6); Phosphatidate cytidylyltransferase 2 (Cds2, Q99L43); Phosphatidate cytidylyltransferase 2 (Cds2, Q6NSU1); CDP-diacylglycerol--glycerol-3-phosphate 3-phosphatidyltransferase, mitochondrial (Pgs1, Q8BHF7); CDP-diacylglycerol--glycerol-3-phosphate 3-phosphatidyltransferase, mitochondrial (Pgs1, Q8R4R7); Phosphatidylglycerophosphatase and protein-tyrosine phosphatase 1 (Ptpmt1, Q66GT5); Phosphatidylglycerophosphatase and protein-tyrosine phosphatase 1 (Ptpmt1, Q9D622); Glycerol-3-phosphate acyltransferase; Cardiolipin synthase

Genes in the diagram:
Gpam, Crls1

Metabolites:
CDP-DG(22:5(7Z,10Z,13Z,16Z,19Z)/18:1(9Z)); Clupanodonoyl-CoA; Coenzyme A; Cytidine monophosphate; Cytidine triphosphate; Dihydroxyacetone phosphate; Glycerol 3-phosphate; Hydrogen Ion; LysoPA(22:5(7Z,10Z,13Z,16Z,19Z)/0:0); NAD; NADH; Oleoyl-CoA; PA(22:5(7Z,10Z,13Z,16Z,19Z)/18:1(9Z)); PG(16:0/16:0); PGP(22:5(7Z,10Z,13Z,16Z,19Z)/18:1(9Z)); Phosphate; Pyrophosphate; Water

Reactions among these elements:
1. Dihydroxyacetone phosphate + NADH => Glycerol 3-phosphate + NAD; enzyme: Glycerol-3-phosphate dehydrogenase [NAD(+)], cytoplasmic (Gpd1)
2. Clupanodonoyl-CoA + Glycerol 3-phosphate => Coenzyme A + LysoPA(22:5(7Z,10Z,13Z,16Z,19Z)/0:0); enzyme: Glycerol-3-phosphate acyltransferase (Gpam)
3. LysoPA(22:5(7Z,10Z,13Z,16Z,19Z)/0:0) + Oleoyl-CoA => PA(22:5(7Z,10Z,13Z,16Z,19Z)/18:1(9Z)) + Coenzyme A; enzyme: 1-Acyl-sn-glycerol-3-phosphate acyltransferase epsilon (Agpat5)
4. Cytidine triphosphate + PA(22:5(7Z,10Z,13Z,16Z,19Z)/18:1(9Z)) => Pyrophosphate + CDP-DG(22:5(7Z,10Z,13Z,16Z,19Z)/18:1(9Z)); enzyme: Phosphatidate cytidylyltransferase 2 (Cds2)
5. CDP-DG(22:5(7Z,10Z,13Z,16Z,19Z)/18:1(9Z)) + Glycerol 3-phosphate => PGP(22:5(7Z,10Z,13Z,16Z,19Z)/18:1(9Z)) + Cytidine monophosphate; enzyme: CDP-diacylglycerol--glycerol-3-phosphate 3-phosphatidyltransferase, mitochondrial (Pgs1)

References:
PMID 3027100, PMID 3755721, PMID 3015943, PMID 1721057, PMID 16682971, PMID 16141072